Methionine and cysteine metabolism in Bacillus nealsonii AAU1
Subsystem of AGORA 1.03 Bacillus nealsonii AAU1, a genome-scale metabolic model of Bacillus nealsonii AAU1. It holds 25 reactions and 27 genes.

reaction | equation | compartment | EC | gene rule | PMID
HSERTA: homoserine O-trans-acetylase | Acetyl-CoA + L-homoserine <=> O-Acetyl-L-homoserine + CoA | cytosol | 2.3.1.31 | g.31084.CDS.4360 | -
METB1: O-Acetyl-L-homoserine succinate-lyase (adding cysteine) | O-Acetyl-L-homoserine + L-cysteine => acetate + L-cystathionine + H+ | cytosol | 2.5.1.48 | g.31084.CDS.3422 | -
CYSS3r: cysteine synthase (Thiosulfate) | O-Acetyl-L-serine + Reduced thioredoxin + thiosulfate(2-) <=> acetate + L-cysteine + H+ + Sulfite + Oxidized thioredoxin | cytosol | - | g.31084.CDS.4526 or g.31084.CDS.3280 or g.31084.CDS.4718 | -
CYSDS: Cysteine Desulfhydrase | L-cysteine + H2O => Hydrogen sulfide + Ammonium + pyruvate | cytosol | 4.4.1.1, 4.4.1.28, 4.4.1.8 | g.31084.CDS.2448 or g.31084.CDS.3671 | -
CYSS: cysteine synthase | O-Acetyl-L-serine + Hydrogen sulfide => acetate + L-cysteine + H+ | cytosol | 2.5.1.47, 2.5.1.65 | g.31084.CDS.3280 or g.31084.CDS.4526 or g.31084.CDS.4718 | -
SHSL1r: O-succinylhomoserine lyase reversible | L-cysteine + O-Succinyl-L-homoserine <=> L-cystathionine + H+ + Succinate | cytosol | - | g.31084.CDS.3422 | -
CYSTGL: Cystathionine G-Lyase | L-cystathionine + H2O => 2-Oxobutanoate + L-cysteine + Ammonium | cytosol | 4.4.1.1 | g.31084.CDS.2448 | -
SHSL4r: O-succinylhomoserine lyase (elimination), reversible | H2O + O-Succinyl-L-homoserine <=> 2-Oxobutanoate + H+ + Ammonium + Succinate | cytosol | 2.5.1.48, 4.2.99.9, 4.3.1 | g.31084.CDS.3422 | -
CYSTL: cystathionine b-lyase | L-cystathionine + H2O => L-homocysteine + Ammonium + pyruvate | cytosol | 4.4.1.8 | g.31084.CDS.3671 | -
AHC: Adenosylhomocysteinase | S-Adenosyl-L-homocysteine + H2O <=> Adenosine + L-homocysteine | cytosol | - | g.31084.CDS.4731 or g.31084.CDS.2998 | -
CYSTS: Cystathionine Beta-Synthase | L-homocysteine + L-serine => L-cystathionine + H2O | cytosol | 4.2.1.22 | g.31084.CDS.2503 or g.31084.CDS.2503 | -
METS: Methionine Synthase | 5-Methyltetrahydrofolate + L-homocysteine => H+ + L-methionine + 5,6,7,8-Tetrahydrofolate | cytosol | 2.1.1.13 | g.31084.CDS.3879 or g.31084.CDS.3662 | -
METAT: Methionine Adenosyltransferase | ATP + H2O + L-methionine => S-Adenosyl-L-methionine + phosphate + Diphosphate | cytosol | 2.5.1.6 | g.31084.CDS.2805 | -
5MTHCYST: Methyltransferase | 5 Methyltetrahydropteroyltri L glutamate + S-Adenosyl-L-homocysteine + H+ <=> S-Adenosyl-L-methionine + Tetrahydropteroyltri L glutamate | cytosol | - | g.31084.CDS.4270 | -
AMETDNAMT: S-Adenosyl-L-methionine DNA cytosine-5--methyltransferase | S-Adenosyl-L-methionine + DNA cytosine => S-Adenosyl-L-homocysteine + DNA 5-methylcytosine + H+ | cytosol | - | g.31084.CDS.2373 | -
AHCYSNS_r: S-adenosylhomocysteine nucleosidase reversible | S-Adenosyl-L-homocysteine + H2O <=> Adenine + S-Ribosyl-L-homocysteine | cytosol | 3.2.2.9 | g.31084.CDS.2345 and g.31084.CDS.2345 | -
RHCCE: S-ribosylhomocysteine cleavage enzyme | S-Ribosyl-L-homocysteine => 4,5-dihydroxy-2,3-pentanedione + L-homocysteine | cytosol | 4.4.1.21 | g.31084.CDS.2844 | -
MTHPTGHM: 5 methyltetrahydropteroyltriglutamate homocysteine S methyltransferase | 5 Methyltetrahydropteroyltri L glutamate + L-homocysteine => L-methionine + Tetrahydropteroyltri L glutamate | cytosol | - | g.31084.CDS.4270 | -
SULR: sulfite reductase (NADPH2) | 3 H2O + Hydrogen sulfide + 3 NADP+ <=> 5 H+ + 3 NADPH + Sulfite | cytosol | 1.8.1.2 | g.31084.CDS.993 and g.31084.CDS.149 | -
HSST: homoserine O-succinyltransferase | L-homoserine + Succinyl-CoA => CoA + O-Succinyl-L-homoserine | cytosol | 2.3.1.46 | g.31084.CDS.2028 | -
MCLOR: 3-Mercaptolactate:NAD+ Oxidoreductase | 3-Mercaptolactate + NAD+ <=> H+ + 3-mercaptopyruvate + NADH | cytosol | - | g.31084.CDS.2690 or g.31084.CDS.3925 | -
RE3009C | Phosphoadenosine phosphosulfate + Reduced thioredoxin => 2 H+ + adenosine 3,5-bismonophosphate(4-) + Sulfite + Oxidized thioredoxin | cytosol | - | g.31084.CDS.303 and g.31084.CDS.303 | -
SERATi: Serine acetyltransferase (EC 2.3.1.30) | Acetyl-CoA + L-serine => O-Acetyl-L-serine + CoA | cytosol | - | g.31084.CDS.4965 | -
UNK3: 2-keto-4-methylthiobutyrate transamination | 2-keto-4-methylthiobutyrate + L-glutamate(1-) => 2-Oxoglutarate + L-methionine | cytosol | 2.6.1.5, 2.6.1.57 | g.31084.CDS.367 | -
r0060: L-Serine Ammonia-Lyase Ec:4.3.1.17 | L-serine => Ammonium + pyruvate | cytosol | - | g.31084.CDS.251 and g.31084.CDS.351 | -